Tryptophan metabolism in Escherichia coli KTE38
Subsystem of AGORA2 Escherichia coli KTE38, a genome-scale metabolic model of Escherichia coli KTE38, version 2.01. It holds 18 reactions and 27 genes.

1. 5-Hydroxy-L-Tryptophan Decarboxy-Lyase, EC 4.1.1.28
   5-hydroxy-L-tryptophan + H+ => CO2 + Serotonin  (cytosol)
   Genes: WG7_RS21240 or WP_001005579.1
   MetaNetX MNXR95078

2. 5-Hydroxykynurenamine Decarboxy-Lyase, EC 4.1.1.28
   5-hydroxykynurenine + H+ => 5-Hydroxykynurenamine + CO2  (cytosol)
   Genes: WG7_RS21240 or WP_001005579.1
   MetaNetX MNXR279

3. Acetyl Coenzyme A C-Acetyltransferase, EC 2.3.1.9
   2 Acetyl-CoA <=> Acetoacetyl-CoA + CoA  (cytosol)
   Genes: (WP_000438700.1 or WP_000531914.1 or WG7_RS05860 or WG7_RS21790 or WG7_RS05250) or (WG7_RS21790 or WG7_RS05860 or WG7_RS02565 or WP_000786515.1 or WG7_RS05250 or WP_000656018.1)
   Rhea 21039; KEGG R00238; MetaNetX MNXR95194

4. anthranilate synthase, EC 4.1.3.27
   chorismate + L-glutamine => anthranilate + L-glutamate + H+ + Pyruvate  (cytosol)
   Genes: 1169355.3.1303_1.peg or 1169355.3.2117_1.peg
   MetaNetX MNXR32743

5. anthranilate phosphoribosyltransferase, EC 2.4.2.18
   anthranilate + 5-Phospho-alpha-D-ribose 1-diphosphate => Diphosphate + N-(5-Phospho-D-ribosyl)anthranilate  (cytosol)
   Genes: 1169355.3.1302_5.peg
   MetaNetX MNXR68365

6. phosphoribosylanthranilate isomerase, EC 5.3.1.24
   N-(5-Phospho-D-ribosyl)anthranilate <=> 1-(2-Carboxyphenylamino)-1-deoxy-D-ribulose 5-phosphate  (cytosol)
   Genes: 1169355.3.1301_9_6.peg
   MetaNetX MNXR4422

7. indole-3-glycerol-phosphate synthase, EC 4.1.1.48
   1-(2-Carboxyphenylamino)-1-deoxy-D-ribulose 5-phosphate + H+ => C-(3-Indolyl)-glycerol 3-phosphate + CO2 + H2O  (cytosol)
   Genes: 1169355.3.1301_9_6.peg
   MetaNetX MNXR3091

8. tryptophan synthase (indoleglycerol phosphate), EC 4.2.1.20
   C-(3-Indolyl)-glycerol 3-phosphate + L-serine => Glyceraldehyde 3-phosphate + H2O + L-tryptophan  (cytosol)
   Genes: 1169355.3.1299_10.peg or 1169355.3.1300_11.peg
   MetaNetX MNXR7565

9. (1S,2R)-1-C-(indol-3-yl)glycerol 3-phosphate, EC 4.2.1.20
   C-(3-Indolyl)-glycerol 3-phosphate <=> Glyceraldehyde 3-phosphate + Indole  (cytosol)
   Genes: (WG7_RS13285 and WG7_RS13280) or WG7_RS16980
   MetaNetX MNXR9546

10. tryptophan synthase (indole), EC 4.2.1.122, 4.2.1.20
   Indole + L-serine => H2O + L-tryptophan  (cytosol)
   Genes: (WG7_RS13280 and WG7_RS13285) or WG7_RS16980

11. L-Tryptophan Decarboxy-Lyase, EC 4.1.1.28
   H+ + L-tryptophan => CO2 + Tryptamine  (cytosol)
   Genes: WP_001005579.1 or WG7_RS21240
   Rhea 30342; KEGG R00685; MetaNetX MNXR101250

12. Tryptophan 2-monooxygenase, EC 1.13.12.3
   O2 + L-tryptophan => CO2 + H2O + Indole-3-acetamide  (cytosol)
   MetaNetX MNXR7538

13. Tryptophanase (L-tryptophan) irreversible
   H2O + L-tryptophan => Indole + Ammonium + Pyruvate  (cytosol)

14. anthranilate synthase 2, EC 4.1.3.27
   chorismate + Ammonium => anthranilate + H2O + H+ + Pyruvate  (cytosol)
   Genes: WG7_RS13265 and WG7_RS13270
   MetaNetX MNXR81688

15. 5-(2-Formylethyl)-4,6-dihydroxypicolinate: NADP+ Oxidoreductase
   5-(beta-Formylethyl)-4,6-dihydroxypicolinate + H2O + NADP+ <=> 5-(beta-Carboxyethyl)-4,6-dihydroxypicolinate + 2 H+ + NADPH  (cytosol)
   Genes: WG7_RS24150 or WP_001289165.1 or WP_000799956.1

16. 5-(2-Formylethyl)-4,6-dihydroxypicolinate: NAD+ Oxidoreductase
   5-(beta-Formylethyl)-4,6-dihydroxypicolinate + H2O + NAD+ <=> 5-(beta-Carboxyethyl)-4,6-dihydroxypicolinate + 2 H+ + NADH  (cytosol)
   Genes: WG7_RS24150 or WP_001289165.1 or WP_000799956.1

17. Catalase, EC 1.11.1.6
   2 3-hydroxyanthranilate + 4 O2 => Cinnavalininate + 2 Hydrogen peroxide + 4 H+ + 2 superoxide  (cytosol)
   Genes: WG7_RS11090 or WG7_RS21305
   KEGG R02670

18. Picolinic Acid Decarboxylase, EC 4.1.1.45
   cis,cis-2-amino-3-(3-oxoprop-1-enyl)but-2-enedioate + H+ => 2-aminomuconate 6-semialdehyde(1-) + CO2  (cytosol)
   Genes: WP_001329974.1
   Rhea 16560; KEGG R04323; MetaNetX MNXR102410